iso-bile acids biosynthesis I in an organism or community that the file does not name
Subsystem of filtered-Reactions.tbl (DriesClose/Validation-PaRMMoSaHN), a genome-scale metabolic model of an organism or community that the file does not name. It holds 4 reactions and 1 gene.

- NAD + Lithocholate <-> H+ + NADH + 3-Oxo-5beta-cholanate in the cytosol. 3alpha-Hydroxy-5beta-cholanate:NAD+ oxidoreductase (EC 1.1.1.52), encoded by BPNJPA_11620. KEGG R04139; MetaNetX MNXR108682.
- NAD + Cholate <-> H+ + NADH + (5beta,7alpha,12alpha)-7,12-dihydroxy-3-oxocholan-24-oate in the cytosol. 3,7,12-trioxo-5beta-cholanate dehydrogenase (EC 1.1.1.52), encoded by BPNJPA_11620.
- NAD + Deoxycholate <-> H+ + NADH + (5beta,12alpha)-12-hydroxy-3-oxocholan-24-oate in the cytosol. 3alpha-hydroxycholanate dehydrogenase (NAD+) utilizing DCA (EC 1.1.1.52), encoded by BPNJPA_11620.
- NAD [cytosol] + Cholate [extracellular space] <-> H+ [cytosol] + NADH [cytosol] + (5beta,7alpha,12alpha)-7,12-dihydroxy-3-oxocholan-24-oate [extracellular space]. 3-alpha hydroxysteroid dehydrogenase, NAD+ dependent (EC 1.1.1.52), encoded by BPNJPA_11620.